One subsystem of AGORA2 Curtobacterium flaccumfaciens UCD AKU, a genome-scale metabolic model of Curtobacterium flaccumfaciens UCD AKU, version 2.01: 21 reactions and 19 genes.

1. aconitase (half-reaction A, Citrate hydro-lyase), EC 4.2.1.3
   Citrate ⇌ cis-Aconitate + H2O  (cytosol)
   Genes: g.31863.CDS.2435 and g.31863.CDS.2435

2. aconitase (half-reaction B, Isocitrate hydro-lyase), EC 4.2.1.3
   cis-Aconitate + H2O ⇌ Isocitrate  (cytosol)
   Genes: g.31863.CDS.2435 and g.31863.CDS.2435

3. Isocitrate Dehydrogenase (NADP), EC 1.1.1.42
   Isocitrate + NADP+ → 2-Oxoglutarate + CO2 + NADPH  (cytosol)
   Genes: 1292022.3.783_10.peg or 1292022.3.783_10.peg

4. 2-oxoglutarate dehydrogenase, EC 1.2.4.2
   2-Oxoglutarate + H+ + Thiamine diphosphate → 3-Carboxy-1-hydroxypropyl-ThPP + CO2  (cytosol)
   Genes: 1292022.3.1203_12_11.peg or 1292022.3.1203_12_11.peg

5. 3-Carboxy-1-hydroxypropyl-ThPP:lipoamide, EC 1.2.4.2
   3-Carboxy-1-hydroxypropyl-ThPP + lipoamide ⇌ S-Succinyldihydrolipoamide + Thiamine diphosphate  (cytosol)
   Genes: 1292022.3.1203_12_11.peg or 1292022.3.1203_12_11.peg

6. Citrate Lyase, EC 4.1.3.6
   Citrate → Acetate + Oxaloacetate  (cytosol)
   Genes: g.31863.CDS.1881

7. (S)-Malate:FAD oxidoreductase, EC 1.1.5.4
   FAD + L-malate ⇌ FADH2 + Oxaloacetate  (cytosol)
   Genes: g.31863.CDS.1275

8. ITP oxaloacetate carboxy lyase adding ITP phosphoenolpyruvate forming, irreversible
   ITP(3-) + Oxaloacetate → CO2 + IDP(3-) + Phosphoenolpyruvate  (cytosol)
   Genes: g.31863.CDS.1695

9. Oxaloacetate synthase, reversible, EC 2.3.3.1, 2.3.3.3, 4.1.3.7
   Citrate + CoA + H+ ⇌ Acetyl-CoA + H2O + Oxaloacetate  (cytosol)
   Genes: 1292022.3.3313.peg

10. succinate dehyrdogenase, EC 1.3.99.1
   FADH2 + Ubiquinone-8 ⇌ FAD + Ubiquinol-8  (cytosol)
   Genes: (g.31863.CDS.1768 and g.31863.CDS.1186) or g.31863.CDS.1520 or g.31863.CDS.1888

11. fumarate reductase, EC 1.3.99.1
   Fumarate + Menaquinol 8 → Menaquinone 8 + Succinate  (cytosol)
   Genes: 1292022.3.1739_23.peg or 1292022.3.1740_22.peg

12. Malate dehydrogenase (menaquinone 8 as acceptor), EC 1.1.5.4
   L-malate + Menaquinone 8 → Menaquinol 8 + Oxaloacetate  (cytosol)
   Genes: 1292022.3.1684_40.peg

13. succinate dehydrogenase (irreversible) (menaquinone8)
   Menaquinone 8 + Succinate → Fumarate + Menaquinol 8  (cytosol)
   Genes: 1292022.3.1741_33.peg or 1292022.3.1742_29.peg

14. fumarate reductase, EC 1.3.99.1
   2-Demethylmenaquinol 8 + Fumarate → 2-Demethylmenaquinone 8 + Succinate  (cytosol)
   Genes: 1292022.3.1739_23.peg or 1292022.3.1740_22.peg

15. succinate dehydrogenase, EC 1.3.5.2
   FAD + Succinate ⇌ FADH2 + Fumarate  (cytosol)
   Genes: g.31863.CDS.1520 or g.31863.CDS.1888 or (g.31863.CDS.1768 and g.31863.CDS.1186 and unknown gene)

16. fumarate reductase, EC 1.3.99.1
   Fumarate + Ubiquinol-8 → Ubiquinone-8 + Succinate  (cytosol)

17. succinate dehydrogenase (irreversible), EC 1.3.5.2
   Ubiquinone-8 + Succinate → Fumarate + Ubiquinol-8  (cytosol)
   Genes: 1292022.3.1741_33.peg or 1292022.3.1742_29.peg

18. Fumarase, EC 4.2.1.2
   Fumarate + H2O ⇌ L-malate  (cytosol)
   Genes: 1292022.3.2829_36.peg

19. Malate dehydrogenase (ubiquinone 8 as acceptor), EC 1.1.5.4
   L-malate + Ubiquinone-8 → Oxaloacetate + Ubiquinol-8  (cytosol)
   Genes: 1292022.3.1684_40.peg

20. succinyl-CoA synthetase (ADP-forming), EC 6.2.1.5
   ATP + CoA + Succinate ⇌ ADP + phosphate + Succinyl-CoA  (cytosol)
   Genes: 1292022.3.1159_20.peg or 1292022.3.1160_21.peg

21. succinyl-CoA:enzyme N6-(dihydrolipoyl)lysine S-succinyltransferase, irreversible
   dihydrolipoamide + Succinyl-CoA → S-Succinyldihydrolipoamide + CoA  (cytosol)
   Genes: 1292022.3.1203_12_11.peg or 1292022.3.1203_12_11.peg

Genes: 1292022.3.1203_12_11.peg, g.31863.CDS.2435, g.31863.CDS.1881, 1292022.3.1739_23.peg, 1292022.3.1740_22.peg, 1292022.3.2829_36.peg, 1292022.3.783_10.peg, g.31863.CDS.1275, 1292022.3.1684_40.peg, g.31863.CDS.1695, 1292022.3.3313.peg, g.31863.CDS.1520, g.31863.CDS.1888, g.31863.CDS.1768, g.31863.CDS.1186, 1292022.3.1741_33.peg, 1292022.3.1742_29.peg, 1292022.3.1159_20.peg, 1292022.3.1160_21.peg

Subsystem: Citric acid cycle